One subsystem of 1234 (emmaatlls/git_repository_emma), a genome-scale metabolic model of an organism or community that the file does not name: 155 reactions and 163 genes.
The model file names no subsystems; reactions are grouped by the subsystem or pathway that their identifiers have in BiGG, VMH, KEGG or MetaCyc, so a group may be only a fragment of its pathway.

reaction | equation | compartment | EC | gene rule | PMID
2-dehydro-3-deoxy-D-arabinonate Aldolase | 2-dehydro-3-deoxy-D-arabinonate <-> Glycolaldehyde + Pyruvate | cytosol | - | ECPGAH_04831 or ECPGAH_05776 | -
2-dehydro-3-deoxy-6-phosphogalactonate aldolase | 2-Dehydro-3-deoxy-D-galactonate 6-phosphate <-> Glyceraldehyde 3-phosphate + Pyruvate | cytosol | 4.1.2.21, 4.1.2.55 | ECPGAH_03475 | -
Tagatose-bisphosphate aldolase | D-Tagatose 1,6-biphosphate <-> Dihydroxyacetone phosphate + Glyceraldehyde 3-phosphate | cytosol | 4.1.2.40 | ECPGAH_05589 | -
Alkaline phosphatase | Dihydroxyacetone phosphate + H2O -> Dihydroxyacetone + Phosphate | cytosol | 3.1.3.1, 3.1.3.2 | ECPGAH_01536 or ECPGAH_03774 | -
Dihydroxyacetone phosphotransferase | Dihydroxyacetone + Phosphoenolpyruvate -> Dihydroxyacetone phosphate + Pyruvate | cytosol | 2.7.1.121 | ECPGAH_00875 or (ECPGAH_00875 and ECPGAH_01742) | -
L-fuculose 1-phosphate aldolase | L-Fuculose 1-phosphate <-> Dihydroxyacetone phosphate + L-Lactaldehyde | cytosol | 4.1.2.17 | ECPGAH_04681 | -
Glycerol-3-phosphate dehydrogenase (NADP) | Glycerol 3-phosphate + NADP+ <-> Dihydroxyacetone phosphate + H+ + NADPH | cytosol | 1.1.1.94 | ECPGAH_02118 | -
Lactaldehyde dehydrogenase | H2O + L-Lactaldehyde + NAD+ -> 2 H+ + L-Lactate + NADH | cytosol | 1.2.1.22 | ECPGAH_00650 or ECPGAH_03496 or ECPGAH_04851 or ECPGAH_05442 | -
Lacaldehyde reductase (S-propane-1,2-diol forming) | H+ + L-Lactaldehyde + NADH <-> (S)-Propane-1,2-diol + NAD+ | cytosol | 1.1.1.77 | ECPGAH_03896 or ECPGAH_04567 | -
Methylisocitrate lyase | Methylisocitrate <-> Pyruvate + Succinate | cytosol | 4.1.3.30 | ECPGAH_01028 or ECPGAH_01193 | -
3-oxoacid CoA-transferase (Succinyl-CoA: 3-methylbutanoate) | 3-Methylbutanoic acid + Succinyl-CoA <-> Isovaleryl-CoA + Succinate | cytosol | - | - | -
3-Methylbutanoyl-CoA:(acceptor) 2,3-oxidoreductase | FAD + Isovaleryl-CoA <-> 3-Methylbut-2-enoyl-CoA + FADH2 | cytosol | 1.3.8.4, 1.3.8.7, 1.3.99.10 | ECPGAH_01397 | -
2-dehydro-D-gluconate reductase (NADH) | 2-Dehydro-D-gluconate + H+ + NADH -> D-Gluconate + NAD+ | cytosol | - | ECPGAH_04615 or ECPGAH_05880 | -
5-keto-D-gluconate 5-reductase | D-Gluconate + NAD+ <-> 5-Dehydro-D-gluconate + H+ + NADH | cytosol | - | ECPGAH_01528 or ECPGAH_04920 | -
5-dehydro-D-gluconate reductase | 5-Dehydro-D-gluconate + H+ + NADPH -> D-Gluconate + NADP+ | cytosol | 1.1.1.69 | ECPGAH_04920 | -
Gluconokinase | ATP + D-Gluconate -> 6-Phospho-D-gluconate + ADP + H+ | cytosol | 2.7.1.12 | ECPGAH_00996 | -
Phosphogluconate phosphatase | 6-Phospho-D-gluconate + H2O -> D-Gluconate + Phosphate | cytosol | - | ECPGAH_02615 | -
L-idonate 5-dehydrogenase | 5-Dehydro-D-gluconate + H+ + NADH <-> L-Idonate + NAD+ | cytosol | 1.1.1.264, 1.1.1.366 | ECPGAH_04922 | -
L-indonate 5-dehydrogenase (NADP) | 5-Dehydro-D-gluconate + H+ + NADPH -> L-Idonate + NADP+ | cytosol | 1.1.1.264 | ECPGAH_04922 | -
2-dehydro-D-gluconate reductase (NADPH) | 2-Dehydro-D-gluconate + H+ + NADPH -> D-Gluconate + NADP+ | cytosol | 1.1.1.215 | ECPGAH_04615 or ECPGAH_05880 | -
2hh24dd hydratase | 2-Hydroxyhepta-2-4-dienedioate + H2O -> 2,4-Dihydroxyhept-2-enedioate | cytosol | - | ECPGAH_05375 | -
2,4-dihydroxyhept-2-ene-1,7-dioic acid aldolase | 2,4-Dihydroxyhept-2-enedioate -> Pyruvate + Succinic semialdehyde | cytosol | 4.1.2.52 | ECPGAH_00401 or ECPGAH_05376 | -
2-Inosose dehydratase | 2-Inosose -> D-2,3-Diketo 4-deoxy-epi-inositol + H2O | cytosol | 4.2.1.44 | ECPGAH_05819 | -
Arabinose-5-phosphate isomerase | D-Ribulose 5-phosphate <-> D-Arabinose 5-phosphate | cytosol | 5.3.1.13 | ECPGAH_02768 | -
N-acetylmuramate 6-phosphate hydrolase | N-acetylmuramate 6-phosphate + H2O -> N-Acetyl-D-glucosamine 6-phosphate + D-Lactate | cytosol | 4.2.1.126 | ECPGAH_01574 or ECPGAH_03470 | -
N-acetylglucosamine-6-phosphate deacetylase | N-Acetyl-D-glucosamine 6-phosphate + H2O -> Acetate + D-Glucosamine 6-phosphate | cytosol | 3.5.1.25 | ECPGAH_00753 or ECPGAH_01578 | -
Glucosamine-6-phosphate deaminase | D-Glucosamine 6-phosphate + H2O -> D-Fructose 6-phosphate + Ammonium | cytosol | 3.5.99.6 | ECPGAH_00755 | -
D-fructose 6-phosphate phosphatase | D-Fructose 6-phosphate + H2O -> D-Fructose + Phosphate | cytosol | - | ECPGAH_03770 | -
Hexokinase (D-fructose:ATP) | ATP + D-Fructose -> ADP + D-Fructose 6-phosphate + H+ | cytosol | 2.7.1.1, 2.7.1.4 | ECPGAH_01173 or ECPGAH_03592 | -
Mannose-6-phosphate isomerase | D-Mannose 6-phosphate <-> D-Fructose 6-phosphate | cytosol | 5.3.1.8 | ECPGAH_01434 or ECPGAH_05545 | -
Sorbitol-6-phosphate dehydrogenase | NAD+ + D-Sorbitol 6-phosphate <-> D-Fructose 6-phosphate + H+ + NADH | cytosol | 1.1.1.140 | ECPGAH_02344 | -
Xylose isomerase | D-Glucose <-> D-Fructose | cytosol | 5.3.1.5 | ECPGAH_02642 | -
N-acetylmannosamine 6-phosphate epimerase | N-Acetyl-D-mannosamine 6-phosphate <-> N-Acetyl-D-glucosamine 6-phosphate | cytosol | 5.1.3.9 | - | -
Adenosine hydrolase | Adenosine + H2O -> Adenine + D-Ribose | cytosol | 3.2.2.1, 3.2.2.7, 3.2.2.8 | ECPGAH_01209 or ECPGAH_03810 | -
Ribokinase | ATP + D-Ribose -> ADP + H+ + Alpha-D-Ribose 5-phosphate | cytosol | 2.7.1.15 | ECPGAH_01207 or ECPGAH_04868 or ECPGAH_04874 | -
Phosphopentomutase | Alpha-D-Ribose 1-phosphate <-> Alpha-D-Ribose 5-phosphate | cytosol | 5.4.2.2, 5.4.2.7 | ECPGAH_01415 or ECPGAH_02719 | -
Ribose 5-phosphate phosphatase | H2O + Alpha-D-Ribose 5-phosphate -> Phosphate + D-Ribose | cytosol | - | ECPGAH_03770 | -
Alcohol dehydrogenase (methanol) | Methanol + NAD+ <-> Formaldehyde + H+ + NADH | cytosol | 1.1.1.244 | ECPGAH_03896 | -
Alcohol dehydrogenase (glycerol) | D-Glyceraldehyde + H+ + NADH <-> Glycerol + NAD+ | cytosol | 1.1.1.21, 1.1.1.72 | ECPGAH_00973 or ECPGAH_03496 or ECPGAH_03616 or ECPGAH_03896 or ECPGAH_04851 | -
Glycerol dehydrogenase | Glycerol + NAD+ -> Dihydroxyacetone + H+ + NADH | cytosol | 1.1.1.6 | ECPGAH_04788 | -
Glycerol kinase | ATP + Glycerol -> ADP + Glycerol 3-phosphate + H+ | cytosol | 2.7.1.30 | ECPGAH_03139 | -
Alcohol dehydrogenase (butanol) | Butanol + NAD+ <-> Butanal + H+ + NADH | cytosol | 1.1.1.- | ECPGAH_03616 | -
Aldehyde dehydrogenase (butanal, NAD) | Butanal + H2O + NAD+ -> Butyrate (n-C4:0) + 2 H+ + NADH | cytosol | - | ECPGAH_05442 | -
Acetyl-CoA:butyrate-CoA transferase | Acetyl-CoA + Butyrate (n-C4:0) -> Acetate + Butanoyl-CoA | cytosol | 2.8.3.8 | ECPGAH_04705 | -
Aldehyde dehydrogenase (phenylacetaldehyde, NAD) | H2O + NAD+ + Phenylacetaldehyde <-> 2 H+ + NADH + Phenylacetic acid | cytosol | 1.2.1.39, 1.2.1.5 | ECPGAH_00650 or ECPGAH_04851 or ECPGAH_05442 | -
Aldehyde dehydrogenase (propanal, NADP) | H2O + NADP+ + Propanal -> 2 H+ + NADPH + Propionate (n-C3:0) | cytosol | - | ECPGAH_04851 | -
Acetate-CoA ligase (ADP-forming) | ATP + CoA + Propionate (n-C3:0) -> ADP + Phosphate + Propanoyl-CoA | cytosol | 6.2.1.13 | ECPGAH_01787 | -
Propanoyl-CoA:NADP+ 2-oxidoreductase | NADP+ + Propanoyl-CoA <-> H+ + NADPH + Propenoyl-CoA | cytosol | 1.3.1.-, 1.3.1.84 | ECPGAH_02450 | -
Phosphate acetyltransferase | Phosphate + Propanoyl-CoA -> CoA + Propanoyl phosphate | cytosol | 2.3.1.222, 2.3.1.8 | ECPGAH_04098 | -
Propionate kinase | ADP + Propanoyl phosphate <-> ATP + Propionate (n-C3:0) | cytosol | 2.7.2.15 | ECPGAH_00976 or ECPGAH_01272 | -
Allantoate amidohydrolase | Allantoate + 2 H2O + 2 H+ -> CO2 + 2 Ammonium + (-)-Ureidoglycolate | cytosol | 3.5.3.9 | ECPGAH_01690 or ECPGAH_03069 or ECPGAH_05264 | -
Altronate hydrolase | D-Altronate -> 2-Dehydro-3-deoxy-D-gluconate + H2O | cytosol | 4.2.1.7 | ECPGAH_05088 | -
2-dehydro-3-deoxygluconokinase | 2-Dehydro-3-deoxy-D-gluconate + ATP -> 2-Dehydro-3-deoxy-D-gluconate 6-phosphate + ADP + H+ | cytosol | 2.7.1.178, 2.7.1.45 | ECPGAH_01568 or ECPGAH_03162 | -
N-acetyl-D-mannosamine kinase | N-Acetyl-D-mannosamine + ATP -> N-Acetyl-D-mannosamine 6-phosphate + ADP + H+ | cytosol | 2.7.1.60 | ECPGAH_03091 or ECPGAH_03588 | -
L-fucose isomerase | D Arabinose <-> D-Ribulose | cytosol | 5.3.1.3 | - | -
L-ascorbate 6-phosphate lactonase | L-ascorbate-6-phosphate + H2O -> 3-keto-L-gulonate-6-phosphate + H+ | cytosol | 3.1.1.- | ECPGAH_02065 | -
3-keto-L-gulonate 6-phosphate decarboxylase | 3-keto-L-gulonate-6-phosphate + H+ -> CO2 + L-Xylulose 5-phosphate | cytosol | 4.1.1.85 | - | -
L-xylulose 5-phosphate 3-epimerase | L-Xylulose 5-phosphate -> L-Ribulose 5-phosphate | cytosol | 5.-.-.-, 5.1.3.22 | - | -
L-ribulose-phosphate 4-epimerase | L-Ribulose 5-phosphate <-> D-Xylulose 5-phosphate | cytosol | 5.1.3.4 | - | -
3,5-cyclic-nucleotide phosphodiesterase | Cyclic diguanosine monophosphate + H2O -> 5-Phosphoguanylyl(3->5)guanosine + H+ | cytosol | - | ECPGAH_01019 or ECPGAH_01667 or ECPGAH_03029 or ECPGAH_03264 or ECPGAH_03279 or ECPGAH_03285 or ECPGAH_03600 or ECPGAH_04386 or ECPGAH_04526 or ECPGAH_05527 | -
Cinnamate dioxygenase | Trans-Cinnamate + H+ + NADH + O2 -> Cis-3-(3-carboxyethenyl)-3,5-cyclohexadiene-1,2-diol + NAD+ | cytosol | 1.14.12.19 | ECPGAH_05695 and ECPGAH_05696 | -
2,3-dihydroxycinnamate dehydrogenase | Cis-3-(3-carboxyethenyl)-3,5-cyclohexadiene-1,2-diol + NAD+ -> 2,3-dihydroxicinnamic acid + H+ + NADH | cytosol | 1.3.1.87 | - | -
2,3-dihydroxycinnamate 1,2-dioxygenase | 2,3-dihydroxicinnamic acid + O2 -> H+ + 2-hydroxy-6-ketononatrienedioate | cytosol | 1.13.11.16 | - | -
2-hydroxy-6-ketononotrienedioate hydrolase | H2O + 2-hydroxy-6-ketononatrienedioate -> Fumarate + H+ + 2-Oxopent-4-enoate | cytosol | 3.7.1.14 | ECPGAH_02788 or ECPGAH_04778 | -
2-oxopent-4-enoate hydratase | H2O + 2-Oxopent-4-enoate -> 4-Hydroxy-2-oxopentanoate | cytosol | 4.2.1.80 | ECPGAH_05375 | -
4-hydroxy-2-oxopentanoate aldolase | 4-Hydroxy-2-oxopentanoate -> Acetaldehyde + Pyruvate | cytosol | 4.1.2.n4, 4.1.3.39 | - | -
Aldehyde dehydrogenase (acetaldehyde, NAD) | Acetaldehyde + H2O + NAD+ -> Acetate + 2 H+ + NADH | cytosol | 1.2.1.3, 1.2.1.5 | ECPGAH_00650 or ECPGAH_02976 or ECPGAH_03496 or ECPGAH_04851 or ECPGAH_05368 or ECPGAH_05442 | -
Aldehyde dehydrogenase (acetaldehyde, NADP) | Acetaldehyde + H2O + NADP+ -> Acetate + 2 H+ + NADPH | cytosol | 1.2.1.-, 1.2.1.4, 1.2.1.5 | ECPGAH_00650 or ECPGAH_02244 or ECPGAH_02943 or ECPGAH_04851 or ECPGAH_05368 or ECPGAH_05442 | -
Cytidine hydrolase | Cytidine + H2O -> Cytosine + D-Ribose | cytosol | 3.2.2.3, 3.2.2.8 | ECPGAH_01209 or ECPGAH_02454 or ECPGAH_03810 | -
2-Deoxy-5-Keto-D-gluconate kinase | ATP + 2-Deoxy-5-keto-D-gluconic acid -> ADP + 2-Deoxy-5-keto-D-gluconic acid 6-phosphate + H+ | cytosol | 2.7.1.92 | ECPGAH_05818 or ECPGAH_05821 | -
2-Deoxy-5-keto-D-gluconate 6-phosphate aldolase | 2-Deoxy-5-keto-D-gluconic acid 6-phosphate -> Dihydroxyacetone phosphate + Malonate semialdehyde | cytosol | 4.1.2.29 | - | -
Diacetylchitobiose-6-phosphate hydrolase | Diacetylchitobiose-6-phosphate + H2O -> N-Acetyl-D-glucosamine 6-phosphate + N-Acetyl-D-glucosamine | cytosol | - | - | -
2,5-diketo-D-gluconate reductase | 2,5-diketo-D-gluconate + H+ + NADPH -> 2-Dehydro-L-gulonate + NADP+ | cytosol | - | ECPGAH_00597 | -
2-Dehydro-L-gulonate reductase to gluconate (NADH) | 2-Dehydro-L-gulonate + H+ + NADH -> D-Gluconate + NAD+ | cytosol | - | ECPGAH_05880 | -
2-Dehydro-L-gulonate reductase to gluconate (NADPH) | 2-Dehydro-L-gulonate + H+ + NADPH -> D-Gluconate + NADP+ | cytosol | - | ECPGAH_05880 | -
2-dehydro-L-gulonate reductase (NADH) | 2-Dehydro-L-gulonate + H+ + NADH -> L-Idonate + NAD+ | cytosol | - | ECPGAH_04615 or ECPGAH_05880 | -
2-dehydro-L-gulonate reductase (NADPH) | 2-Dehydro-L-gulonate + H+ + NADPH -> L-Idonate + NADP+ | cytosol | - | ECPGAH_04615 or ECPGAH_05880 | -
2,5-diketo-D-gluconate reductase (NADH) | 2,5-diketo-D-gluconate + H+ + NADH -> 5-Dehydro-D-gluconate + NAD+ | cytosol | - | ECPGAH_04615 or ECPGAH_05880 | -
2,5-diketo-D-gluconate reductase (NADPH) | 2,5-diketo-D-gluconate + H+ + NADPH -> 5-Dehydro-D-gluconate + NADP+ | cytosol | 1.1.1.215 | ECPGAH_04615 or ECPGAH_05880 | -
Deoxyribokinase | ATP + Deoxyribose -> 2-Deoxy-D-ribose 5-phosphate + ADP + H+ | cytosol | 2.7.1.15 | ECPGAH_04874 | -
Deoxyribose-phosphate aldolase | 2-Deoxy-D-ribose 5-phosphate -> Acetaldehyde + Glyceraldehyde 3-phosphate | cytosol | 4.1.2.4 | ECPGAH_01420 | -
Phosphopentomutase 2 (deoxyribose) | 2-Deoxy-D-ribose 1-phosphate <-> 2-Deoxy-D-ribose 5-phosphate | cytosol | 5.4.2.7 | ECPGAH_01415 | -
D-fructose 1-phosphate phosphatase | D-Fructose 1-phosphate + H2O -> D-Fructose + Phosphate | cytosol | - | ECPGAH_03770 | -
Formyl-CoA Transferase | Formyl-CoA(4-) + Oxalate <-> Formate + Oxalyl-CoA | cytosol | 2.8.3.16 | ECPGAH_03432 | -
Fructoselysine 3-epimerase | Psicoselysine <-> Fructoselysine | cytosol | - | ECPGAH_01950 | -
Fructoselysine Kinase | ATP + Fructoselysine -> ADP + Fructoselysine Phosphate + H+ | cytosol | - | ECPGAH_05637 | -
Fructoselysine phosphate deglycase | Fructoselysine Phosphate + H2O <-> D-Glucose 6-phosphate + L-Lysine | cytosol | - | ECPGAH_05638 | -
Phosphoglucomutase | D-Glucose 1-phosphate <-> D-Glucose 6-phosphate | cytosol | 5.4.2.2, 5.4.2.5, 5.4.2.8 | ECPGAH_02719 | -
Alpha,alpha-trehalose-phosphate synthase (UDP-forming) | D-Glucose 6-phosphate + UDPglucose -> H+ + Alpha,alpha'-Trehalose 6-phosphate + UDP | cytosol | 2.4.1.15 | ECPGAH_01273 | -
Trehalose-6-phosphate hydrolase | H2O + Alpha,alpha'-Trehalose 6-phosphate -> D-Glucose 6-phosphate + D-Glucose | cytosol | 3.2.1.122, 3.2.1.93 | ECPGAH_01041 or ECPGAH_03163 or ECPGAH_04736 | -
Trehalose-phosphatase | H2O + Alpha,alpha'-Trehalose 6-phosphate -> Phosphate + Trehalose | cytosol | 3.1.3.12 | ECPGAH_01272 | -
Maltose trehalose isomerase | Trehalose <-> Maltose | cytosol | 5.4.99.16 | ECPGAH_00761 or ECPGAH_03035 | -
Alpha,alpha-trehalase | H2O + Trehalose -> 2 D-Glucose | cytosol | 3.2.1.28 | ECPGAH_04891 | -
Glycerol-2-phosphate phosphatase | Glycerol 2-phosphate + H2O -> Glycerol + Phosphate | cytosol | 3.1.3.19 | ECPGAH_02800 | -
Galactarate dehydratase | D-Galactarate -> 5-Dehydro-4-deoxy-D-glucarate + H2O | cytosol | 4.2.1.42 | ECPGAH_02322 | -
5-dehydro-4-deoxyglucarate aldolase | 5-Dehydro-4-deoxy-D-glucarate -> 2-Hydroxy-3-oxopropanoate + Pyruvate | cytosol | 4.1.2.20 | ECPGAH_01944 or ECPGAH_05220 | -
Hydroxypyruvate isomerase | Hydroxypyruvate <-> 2-Hydroxy-3-oxopropanoate | cytosol | 5.3.1.22 | ECPGAH_02893 or ECPGAH_04507 or ECPGAH_04938 | -
Tartronate semialdehyde reductase | 2-Hydroxy-3-oxopropanoate + H+ + NADH <-> (R)-Glycerate + NAD+ | cytosol | 1.1.1.60 | ECPGAH_01961 or ECPGAH_04877 or ECPGAH_05899 | -
L-galactonate oxidoreductase | L-Galactonate + NAD+ -> H+ + NADH + D-Tagaturonate | cytosol | 1.1.1. | ECPGAH_05081 | -
Tagaturonate reductase | D-Altronate + NAD+ <-> H+ + NADH + D-Tagaturonate | cytosol | 1.1.1.58 | - | -
Galactonate dehydratase | D-Galactonate -> 2-Dehydro-3-deoxy-D-galactonate + H2O | cytosol | 4.2.1.140, 4.2.1.6 | ECPGAH_02880 | -
2-dehydro-3-deoxygalactonokinase | 2-Dehydro-3-deoxy-D-galactonate + ATP -> 2-Dehydro-3-deoxy-D-galactonate 6-phosphate + ADP + H+ | cytosol | 2.7.1.178, 2.7.1.58 | ECPGAH_03476 or ECPGAH_03477 | -
A-galactosidase (melibiose) | H2O + Melibiose -> D-Galactose + D-Glucose | cytosol | 3.2.1.22 | ECPGAH_04535 or ECPGAH_04540 | -
Glucarate dehydratase | D-Glucarate -> 5-Dehydro-4-deoxy-D-glucarate + H2O | cytosol | 4.2.1.40 | ECPGAH_03478 or ECPGAH_05875 | -
Galactitol-1-phosphate dehydrogenase | Galactitol 1-phosphate + NAD+ <-> H+ + NADH + D-Tagatose 6-phosphate | cytosol | 1.1.1.251 | - | -
Glucuronate isomerase (D-glucuronate) | D-Glucuronate <-> D-Fructuronate | cytosol | 5.3.1.12 | - | -
Mannonate oxidoreductase | D-Mannonate + NAD+ <-> D-Fructuronate + H+ + NADH | cytosol | 1.1.1.57 | ECPGAH_05077 | -
3-hydroxyadipyl-CoA dehydrogenase (NAD+) | (3S)-3-Hydroxyadipyl-CoA + NAD+ <-> H+ + NADH + 3-Oxoadipyl-CoA | cytosol | 1.1.1.157, 1.1.1.35 | - | -
3-phosphohydroxypyruvate phosphatase | 3-Phosphohydroxypyruvate + H2O -> Hydroxypyruvate + Phosphate | cytosol | - | ECPGAH_03232 | -
Hydroxypyruvate reductase (NADH) | H+ + Hydroxypyruvate + NADH -> (R)-Glycerate + NAD+ | cytosol | 1.1.1.26, 1.1.1.29, 1.1.1.81 | ECPGAH_01164 or ECPGAH_01504 or ECPGAH_02868 or ECPGAH_04615 or ECPGAH_04682 or ECPGAH_05440 or ECPGAH_05880 | -
Hydroxypyruvate reductase (NADPH) | H+ + Hydroxypyruvate + NADPH -> (R)-Glycerate + NADP+ | cytosol | 1.1.1.79, 1.1.1.81 | ECPGAH_02868 or ECPGAH_04615 or ECPGAH_05440 or ECPGAH_05880 or ECPGAH_05894 | -
Acetyl-CoA:hexanoate-CoA transferase | Acetyl-CoA + Hexanoate (n-C6:0) -> Acetate + Hexanoyl-CoA (n-C6:0CoA) | cytosol | 2.8.3.8 | ECPGAH_04705 | -
Ketoinositol reductase | 2-Inosose + H+ + NADPH -> Myo-Inositol + NADP+ | cytosol | - | ECPGAH_01570 or ECPGAH_05823 | -
B-galactosidase | H2O + Lactose -> D-Galactose + D-Glucose | cytosol | 3.2.1.108, 3.2.1.23 | ECPGAH_04937 | -
B-galactosidase | H2O + Lactose -> D-Galactose + D-Glucose | periplasm | 3.2.1.108, 3.2.1.23 | - | -
Malate decarboxylating oxidoreductase (decarboxylating) | D-Malate + NAD+ -> CO2 + NADH + Pyruvate | cytosol | 1.1.1.83 | ECPGAH_05443 or ECPGAH_05965 | -
2-methylcitrate dehydratase | 2-Methylcitrate -> Cis-2-Methylaconitate + H2O | cytosol | 4.2.1.79 | - | -
2-methylisocitrate dehydratase | Cis-2-Methylaconitate + H2O <-> Methylisocitrate | cytosol | 4.2.1.99 | ECPGAH_02078 | -
Maltodextrin glucosidase (maltoheptaose) | H2O + Maltoheptaose -> D-Glucose + Maltohexaose | cytosol | 3.2.1.20 | ECPGAH_01041 | -
Maltodextrin glucosidase (maltohexaose) | H2O + Maltohexaose -> D-Glucose + Maltopentaose | cytosol | 3.2.1.20 | ECPGAH_01041 | -
Maltodextrin glucosidase (maltopentaose) | H2O + Maltopentaose -> D-Glucose + Maltotetraose | cytosol | 3.2.1.20, 3.2.1.74 | ECPGAH_01041 | -
Maltodextrin glucosidase (maltotetraose) | H2O + Maltotetraose -> D-Glucose + Maltotriose | cytosol | - | ECPGAH_01041 | -
Maltodextrin glucosidase (maltotriose) | H2O + Maltotriose -> D-Glucose + Maltose | cytosol | 3.2.1.20 | ECPGAH_01041 | -
Maltodextrin phosphorylase (maltopentaose) | Maltopentaose + Phosphate <-> D-Glucose 1-phosphate + Maltotetraose | cytosol | 2.4.1.1 | - | -
Maltodextrin phosphorylase (maltohexaose) | Maltohexaose + Phosphate <-> D-Glucose 1-phosphate + Maltopentaose | cytosol | 2.4.1.1 | - | -
Maltooligosyltrehalose synthase (maltopentaose) | Maltopentaose -> Maltotriosyltrehalose | cytosol | - | ECPGAH_02946 | -
Maltooligosyltrehalose trehalohydrolase (maltotriosyltrehalose) | H2O + Maltotriosyltrehalose -> Maltotriose + Trehalose | cytosol | - | ECPGAH_02947 | -
Maltooligosyltrehalose synthase (maltotetraose) | Maltotetraose -> Maltosyltrehalose | cytosol | - | ECPGAH_02946 | -
Maltooligosyltrehalose trehalohydrolase (maltosyltrehalose) | H2O + Maltosyltrehalose -> Maltose + Trehalose | cytosol | - | ECPGAH_02947 | -
Maltooligosyltrehalose synthase (maltohexaose) | Maltohexaose -> Maltotetraosyltrehalose | cytosol | - | ECPGAH_02946 | -
Maltooligosyltrehalose trehalohydrolase (maltotetraosyltrehalose) | H2O + Maltotetraosyltrehalose -> Maltotetraose + Trehalose | cytosol | - | ECPGAH_02947 | -
Methylmalonyl-CoA mutase | Succinyl-CoA -> (S)-Methylmalonyl-CoA | cytosol | - | ECPGAH_01652 | -
Methylmalonyl-CoA decarboxylase | H+ + (S)-Methylmalonyl-CoA -> CO2 + Propanoyl-CoA | cytosol | 4.1.1.41, 4.1.1.9 | - | -
Methylmalonyl-CoA epimerase | (R)-Methylmalonyl-CoA <-> (S)-Methylmalonyl-CoA | cytosol | 5.1.99.1 | - | -
Methylmalonyl-CoA mutase | Succinyl-CoA -> (R)-Methylmalonyl-CoA | cytosol | 5.4.99.2 | ECPGAH_01652 | -
D-mannonate hydrolyase | D-Mannonate -> 2-Dehydro-3-deoxy-D-gluconate + H2O | cytosol | 4.2.1.8 | ECPGAH_00746 or ECPGAH_04498 or ECPGAH_04997 | -
Maltooligosyltrehalose synthase (maltoheptaose) | Maltoheptaose -> Maltopentaosyltrehalose | cytosol | - | ECPGAH_02946 | -
Maltooligosyltrehalose trehalohydrolase (maltopentaosyltrehalose) | H2O + Maltopentaosyltrehalose -> Maltopentaose + Trehalose | cytosol | - | ECPGAH_02947 | -
Phosphoglycolate phosphatase | 2-Phosphoglycolate + H2O -> Glycolate + Phosphate | cytosol | 3.1.3.18 | ECPGAH_03889 or ECPGAH_04110 or ECPGAH_05278 | -
Glycolate oxidase | Glycolate + Ubiquinone-8 -> Glyoxylate + Ubiquinol-8 | cytosol | - | ECPGAH_00932 and ECPGAH_00933 and ECPGAH_05897 | -
Glycolate oxidase | Glycolate + Menaquinone 8 -> Glyoxylate + Menaquinol 8 | cytosol | - | ECPGAH_00932 and ECPGAH_00933 and ECPGAH_05897 | -
Glycolate oxidase | 2-Demethylmenaquinone 8 + Glycolate -> 2-Demethylmenaquinol 8 + Glyoxylate | cytosol | - | ECPGAH_00932 and ECPGAH_00933 and ECPGAH_05897 | -
Phosphomannomutase | D-Mannose 1-phosphate <-> D-Mannose 6-phosphate | cytosol | 5.4.2.8 | ECPGAH_01433 | -
Ribulose-5-Phosphate Phosphatase | H2O + D-Ribulose 5-phosphate -> Phosphate + D-Ribulose | cytosol | - | ECPGAH_03770 | -
Sucrose hydrolyzing enzyme | H2O + Sucrose -> D-Fructose + D-Glucose | cytosol | 2.4.1.10, 2.4.1.4, 2.4.1.9, 3.2.1.10, 3.2.1.20, 3.2.1.26, 3.2.1.48 | ECPGAH_01041 | -
UDPglucose 4-epimerase | UDPglucose <-> UDPgalactose | cytosol | 5.1.3.2 | ECPGAH_02849 or ECPGAH_02968 or ECPGAH_03711 or ECPGAH_04982 or ECPGAH_05099 or ECPGAH_05138 or ECPGAH_05584 | -
Uridine hydrolase | H2O + Uridine -> D-Ribose + Uracil | cytosol | 3.2.2.3 | ECPGAH_01209 or ECPGAH_02454 or ECPGAH_03810 | -
Acyl-CoA dehydrogenase (pentanoyl-CoA) | FAD + Pentanoyl-CoA <-> FADH2 + Pent-2-enoyl-CoA | cytosol | - | ECPGAH_02948 | -
Xylose isomerase | D-Xylose <-> D-Xylulose | cytosol | 5.3.1.5 | ECPGAH_02642 | -
Xylulokinase | ATP + D-Xylulose -> ADP + H+ + D-Xylulose 5-phosphate | cytosol | 2.7.1.17 | ECPGAH_02641 | -
L-xylulokinase | ATP + L-Xylulose -> ADP + H+ + L-Xylulose 5-phosphate | cytosol | 2.7.1.53 | - | -
Gamma-glutamyl-gamma aminobutyric acid dehydrogenase | Gamma-glutamyl-gamma-butyraldehyde + H2O + NADP+ <-> Gamma-glutamyl-gamma aminobutyric acid + 2 H+ + NADPH | cytosol | 1.2.1.- | ECPGAH_05442 | -
Gamma-glutamyl-gamma-aminobutyric acid hydrolase | Gamma-glutamyl-gamma aminobutyric acid + H2O -> 4-Aminobutanoate + L-Glutamate | cytosol | 3.5.1.94 | ECPGAH_04742 | -
Gamma glutamyl putrescine synthase | ATP + L-Glutamate + Putrescine -> ADP + Gamma-glutamyl-putrescine + H+ + Phosphate | cytosol | 6.3.1.11 | ECPGAH_00423 or ECPGAH_01034 | -
Gamma glutamyl putrescine oxidase | Gamma-glutamyl-putrescine + H2O + O2 -> Gamma-glutamyl-gamma-butyraldehyde + Hydrogen peroxide + Ammonium | cytosol | - | ECPGAH_00994 or ECPGAH_01035 or ECPGAH_05445 | -

Subsystem: Alternate Carbon Metabolism